One subsystem of Path2Models BMID000000141141, a genome-scale metabolic model of Agrobacterium radiobacter (strain K84 / ATCC BAA-868): 4 reactions and 13 genes.
The model assigns no subsystems; reactions are grouped by the KEGG pathway of their KEGG reaction, so a group may be only a fragment of its pathway. Arrows are two-way because the pipeline did not curate directions.

1. Glutathione: 15-HPETE oxidoreductase, EC 1.11.1.9
   15(S)-HPETE(1-) + 2 glutathione <=> glutathione disulfide(2-) + H2O + 15(S)-HETE(1-)  (intracellular)
   Genes: Arad_8656
   KEGG R07035

2. Glutathione: 5-HPETE oxidoreductase, EC 1.11.1.9
   2 glutathione + 5(S)-HPTE <=> glutathione disulfide(2-) + H2O + 5-hydroxy-6E,8Z,11Z,14Z-icosatetraenoate  (intracellular)
   Genes: Arad_8656
   KEGG R07034

3. (5-Glutamyl)-peptide:amino-acid 5-glutamyltransferase, EC 2.3.2.2
   H(+) + an L-amino acid + leukotriene C4 <=> 5-L-glutamyl amino acid + leukotriene D4  (intracellular)
   Genes: Arad_3585 or Arad_7356 or Arad_8651 or Arad_8660 or Arad_8914 or MetaCyc_GHU8_4141_MONOMER or MetaCyc_GHU8_5146_MONOMER or MetaCyc_GHU8_5153_MONOMER or MetaCyc_GHU8_5347_MONOMER or MetaCyc_GHU8_2780_MONOMER
   KEGG R03867

4. R05055, EC 2.3.2.-, 2.3.2.2, 3.4.13.19, 3.4.14.6
   H2O + leukotriene D4 <=> leukotriene E4(1-) + glycine  (intracellular)
   Genes: MetaCyc_GHU8_4120_MONOMER or MetaCyc_GHU8_3681_MONOMER
   KEGG R05055

Genes: Arad_8656, Arad_3585, Arad_7356, Arad_8651, Arad_8660, Arad_8914, MetaCyc_GHU8_4141_MONOMER, MetaCyc_GHU8_5146_MONOMER, MetaCyc_GHU8_5153_MONOMER, MetaCyc_GHU8_5347_MONOMER, MetaCyc_GHU8_2780_MONOMER, MetaCyc_GHU8_4120_MONOMER, MetaCyc_GHU8_3681_MONOMER

Subsystem: Arachidonic acid metabolism